A KEGG organism pathway
Organism: Novosphingobium sp. THN1 (Prokaryotes > Bacteria > Alphaproteobacteria > Novosphingobium)
The steps and any description are KEGG's general ones. This genome's genes are matched to them by orthology.
Only part of this genome's gene assignments is listed here.

## Reactions
* dTDP-glucose => dTDP-4-oxo-6-deoxy-D-glucose. dTDP-glucose <=> dTDP-4-oxo-6-deoxy-D-glucose + H2O (R06513, EC 4.2.1.46). Catalysed by dTDP-glucose 4,6-dehydratase: rfbB (C7W88_21365).
* D-Glucose 1-phosphate <=> D-Glucose 6-phosphate (R08639, EC 5.4.2.2). Catalysed by phosphoglucomutase: C7W88_11000.
* D-Glucose 6-phosphate <=> 1D-myo-Inositol 3-phosphate (R07324, EC 5.5.1.4). Catalysed by myo-inositol-1-phosphate synthase: C7W88_05620.
* 1D-myo-Inositol 3-phosphate => myo-Inositol. 1D-myo-Inositol 3-phosphate + H2O <=> myo-Inositol + Orthophosphate (R01187, EC 3.1.3.25). Catalysed by myo-inositol-1(or 4)-monophosphatase: C7W88_13210.

This pathway is Streptomycin biosynthesis - Novosphingobium sp. THN1.
KEGG pathway not00521
Class: Metabolism > Biosynthesis of other secondary metabolites
